Transport [c, mm] in Saccharomyces cerevisiae S288C
Subsystem of Model Exported from COBRA Toolbox (hongzhonglu/yeast_GEM_multi_omics_analysis), a genome-scale metabolic model of Saccharomyces cerevisiae S288C. It holds 14 reactions.

reaction | equation | compartment | EC | gene rule | PMID
H2O transport, cytoplasm-mitochondrial membrane | H2O (s_0803) ⇌ H2O (s_3226) | cytoplasm | - | - | -
carbon dioxide transport, cytoplasm-mitochondrial membrane | CO2 (s_0456) ⇌ CO2 (s_3129) | cytoplasm | - | - | -
palmitoleoyl-CoA transport, cytoplasm-mitochondrial membrane | palmitoleoyl-CoA(4-) (s_2877) ⇌ palmitoleoyl-CoA(4-) (s_3320) | cytoplasm | - | - | -
oleoyl-CoA transport, cytoplasm-mitochondrial membrane | oleoyl-CoA (s_1262) ⇌ oleoyl-CoA (s_3322) | cytoplasm | - | - | -
diglyceride (1-16:0, 2-16:1) transport, mitochondrial membrane-cytoplasm | diglyceride (1-16:0, 2-16:1) (s_3521) ⇌ diglyceride (1-16:0, 2-16:1) (s_3497) | cytoplasm | - | - | -
diglyceride (1-16:1, 2-16:1) transport, mitochondrial membrane-cytoplasm | diglyceride (1-16:1, 2-16:1) (s_3522) ⇌ diglyceride (1-16:1, 2-16:1) (s_3500) | cytoplasm | - | - | -
diglyceride (1-18:0, 2-16:1) transport, mitochondrial membrane-cytoplasm | diglyceride (1-18:0, 2-16:1) (s_3523) ⇌ diglyceride (1-18:0, 2-16:1) (s_3502) | cytoplasm | - | - | -
diglyceride (1-18:1, 2-16:1) transport, mitochondrial membrane-cytoplasm | diglyceride (1-18:1, 2-16:1) (s_3524) ⇌ diglyceride (1-18:1, 2-16:1) (s_3504) | cytoplasm | - | - | -
diglyceride (1-16:0, 2-18:1) transport, mitochondrial membrane-cytoplasm | diglyceride (1-16:0, 2-18:1) (s_3525) ⇌ diglyceride (1-16:0, 2-18:1) (s_3506) | cytoplasm | - | - | -
diglyceride (1-16:1, 2-18:1) transport, mitochondrial membrane-cytoplasm | diglyceride (1-16:1, 2-18:1) (s_3526) ⇌ diglyceride (1-16:1, 2-18:1) (s_3508) | cytoplasm | - | - | -
palmitate transport, mitochondrial membrane-cytoplasm | palmitate (s_3271) ⇌ palmitate (s_1286) | cytoplasm | - | - | -
stearate transport, mitochondrial membrane-cytoplasm | stearate (s_3277) ⇌ stearate (s_1449) | cytoplasm | - | - | -
phosphatidylglycerol transport | phosphatidylglycerol backbone (s_3736) → phosphatidylglycerol backbone (s_3737) | cytoplasm | - | - | -
cardiolipin transport | cardiolipin backbone (s_3738) → cardiolipin backbone (s_3739) | cytoplasm | - | - | -